One subsystem of Path2Models BMID000000142814, a genome-scale metabolic model of Escherichia coli APEC O78: 12 reactions and 10 genes.
The model assigns no subsystems; reactions are grouped by the KEGG pathway of their KEGG reaction, so a group may be only a fragment of its pathway. Arrows are two-way because the pipeline did not curate directions.

- H(+) + ATP + flavin mononucleotide ⇌ diphosphate(3-) + FAD in the intracellular. ATP:FMN adenylyltransferase (EC 2.7.7.2), encoded by APECO78_03585.
- 3 H2O + GTP ⇌ 2 H(+) + diphosphate(3-) + formate + 2,5-diamino-4-hydroxy-6-(5-phosphonatoribosylamino)pyrimidine(3-) in the intracellular. GTP 7,8-8,9-dihydrolase (diphosphate-forming) (EC 3.5.4.25), encoded by APECO78_10255.
- H(+) + H2O + 2,5-diamino-4-hydroxy-6-(5-phosphonatoribosylamino)pyrimidine(3-) ⇌ NH4(+) + 5-amino-6-(5-phospho-D-ribosylamino)uracil in the intracellular. 2,5-Diamino-6-hydroxy-4-(5-phosphoribosylamino)-pyrimidine 2-aminohydrolase (EC 3.5.4.26), encoded by APECO78_05580.
- H(+) + 5-amino-6-(5-phospho-D-ribosylamino)uracil + NADPH ⇌ 5-amino-6-(5-phospho-D-ribitylamino)uracil + NADP(+) in the intracellular. 5-amino-6-(5-phosphoribitylamino)uracil:NADP+ 1'-oxidoreductase (EC 1.1.1.193), encoded by APECO78_05580.
- 2 H(+) + flavin mononucleotide + NADPH ⇌ FMNH2 + NADP(+) in the intracellular. FMNH2:NADP+ oxidoreductase (EC 1.5.1.-, 1.5.1.29, 1.5.1.38, 1.5.1.39), encoded by APECO78_08675 or APECO78_23040.
- 2 H(+) + NADH(2-) + flavin mononucleotide ⇌ FMNH2 + NAD(+) in the intracellular. FMNH2:NAD+ oxidoreductase (EC 1.5.1.-, 1.5.1.29, 1.5.1.39, 1.5.1.41, 1.5.1.42), encoded by APECO78_23040 or APECO78_08675.
- H(+) + 1-deoxy-L-glycero-tetrulose 4-phosphate + formate ⇌ D-ribulose 5-phosphate(2-) in the intracellular. D-ribulose 5-phosphate formate-lyase (L-3,4-dihydroxybutan-2-one 4-phosphate-forming) (EC 4.1.99.12), encoded by APECO78_19025.
- H2O + flavin mononucleotide ⇌ riboflavin + phosphate in the intracellular. riboflavin-5-phosphate phosphohydrolase (acid optimum) (EC 3.1.3.-, 3.1.3.2), encoded by APECO78_01190 or APECO78_08890.
- H(+) + flavin mononucleotide + ADP ⇌ riboflavin + ATP in the intracellular. ATP:riboflavin 5'-phosphotransferase (EC 2.7.1.26), encoded by APECO78_03585.
- H(+) + riboflavin + 5-amino-6-(D-ribitylamino)uracil ⇌ H(+) + 2 6,7-dimethyl-8-(1-D-ribityl)lumazine in the intracellular. 6,7-Dimethyl-8-(1-D-ribityl)lumazine:6,7-dimethyl-8-(1-D-ribityl)lumazine 2,3-butanediyltransferase (EC 2.5.1.9), encoded by APECO78_12135.
- H(+) + 6,7-dimethyl-8-(1-D-ribityl)lumazine + 2 H2O + phosphate ⇌ H(+) + 1-deoxy-L-glycero-tetrulose 4-phosphate + 5-amino-6-(D-ribitylamino)uracil in the intracellular. 5-amino-6-(D-ribitylamino)uracil butanedionetransferase (EC 2.5.1.78, 2.5.1.9), encoded by APECO78_05585.
- H(+) + CDP + flavin mononucleotide ⇌ riboflavin + CTP(3-) in the intracellular. CTP:riboflavin 5'-phosphotransferase (EC 2.7.1.161), encoded by APECO78_03585.

Genes: APECO78_19025, APECO78_03585, APECO78_01190, APECO78_08890, APECO78_10255, APECO78_05580, APECO78_05585, APECO78_12135, APECO78_08675, APECO78_23040

Subsystem: Riboflavin metabolism